One subsystem of 74426.49 (emmamglass/PATHGENN), a genome-scale metabolic model of Collinsella aerofaciens: 3 reactions and 1 gene.
The model file names no subsystems; reactions are grouped by the subsystem or pathway that their identifiers have in BiGG, VMH, KEGG or MetaCyc, so a group may be only a fragment of its pathway.
The model names genes by KEGG entries, such as ibu:IB211_02968. These are probably homologs, not this organism's own genes.

- Trinitrotoluene + 2 NADPH + 2 H+ ⇌ 4-Hydroxylamino-2,6-dinitrotoluene + H2O + 2 NADP in the cytosol. rxn07804 (EC 1.-.-.-), encoded by ibu:IB211_02968.
- 2 NADH + 2 H+ + Trinitrotoluene ⇌ H2O + 2 NAD + 4-Hydroxylamino-2,6-dinitrotoluene in the cytosol. rxn07807 (EC 1.-.-.-), encoded by ibu:IB211_02968.
- 2 NADH + 2 H+ + Trinitrotoluene ⇌ 2-Hydroxylamino-4,6-dinitrotoluene + H2O + 2 NAD in the cytosol. rxn07832 (EC 1.-.-.-), encoded by ibu:IB211_02968.

Subsystem: Nitrotoluene degradation